One subsystem of NP_bin_2_pep (JianfengLiu1/Biohydrogen_GEMs_iMeta), a genome-scale metabolic model of an organism or community that the file does not name: 7 reactions and 4 genes.
The model file names no subsystems; reactions are grouped by the subsystem or pathway that their identifiers have in BiGG, VMH, KEGG or MetaCyc, so a group may be only a fragment of its pathway.

reaction | equation | compartment | EC | gene rule | PMID
AAAN | Acetaldehyde + Acetyl-CoA + H+ + NADH <-> S-acetoin + CoA + NAD+ | cytosol | - | - | -
ACTD_1 | Diacetyl + NADH + H+ -> R Acetoin + NAD+ | cytosol | - | NP_bin_2_GM001132 | -
Butyrate kinase | ATP + Butyrate (n-C4:0) <-> ADP + Butanoyl phosphate | cytosol | 2.7.2.7 | NP_bin_2_GM000609 | -
Phosphate butyryltransferase | Butanoyl-CoA + Phosphate <-> Butanoyl phosphate + CoA | cytosol | 2.3.1.19 | NP_bin_2_GM000610 | -
HCO3 equilibration reaction | CO2 + H2O <-> H+ + Bicarbonate | cytosol | 4.2.1.1 | none (spontaneous) | -
SAOR | Diacetyl + NADH + H+ -> S-acetoin + NAD+ | cytosol | - | NP_bin_2_GM001132 | -
T2ECR | Crotonoyl-CoA + H+ + NADPH -> Butanoyl-CoA + NADP+ | cytosol | - | NP_bin_2_GM001042 | -

Genes: NP_bin_2_GM001132, NP_bin_2_GM000609, NP_bin_2_GM000610, NP_bin_2_GM001042

Subsystem: Butanoate metabolism